Folate biosynthesis in Streptococcus sp. HMSC065C01
Subsystem of 1739422.0 (lanl/friendlyNets), a genome-scale metabolic model of Streptococcus sp. HMSC065C01. It holds 14 reactions and 9 genes.
The model file names no subsystems; reactions are grouped by the subsystem or pathway that their identifiers have in BiGG, VMH, KEGG or MetaCyc, so a group may be only a fragment of its pathway.

reaction | equation | compartment | EC | gene rule | PMID
rxn02504_c0: 2-amino-4-hydroxy-6-(D-erythro-1,2,3-trihydroxypropyl)-7,8-dihydropteridine glycolaldehyde-lyase | Dihydroneopterin ⇌ Glycolaldehyde + 6-hydroxymethyl dihydropterin | cytosol | 4.1.2.25 | WP_049475011.1 | -
rxn02503_c0: ATP:2-amino-4-hydroxy-6-hydroxymethyl-7,8-dihydropteridine 6'-pyrophosphotransferase | ATP + 6-hydroxymethyl dihydropterin → AMP + H+ + 2-Amino-4-hydroxy-6-hydroxymethyl-7-8-dihydropteridinediphosphate | cytosol | 2.7.6.3 | WP_049475011.1 | -
rxn02201_c0: 2-amino-4-hydroxy-6-hydroxymethyl-7,8-dihydropteridine-diphosphate:4-aminobenzoate 2-amino-4-hydroxydihydropteridine-6-methenyltransferase | ABEE + 2-Amino-4-hydroxy-6-hydroxymethyl-7-8-dihydropteridinediphosphate → PPi + H+ + Dihydropteroate | cytosol | 2.5.1.15 | WP_049475011.1 or WP_070594728.1 | -
rxn02200_c0: 2-amino-4-hydroxy-6-hydroxymethyl-7,8-dihydropteridine:4-aminobenzoate 2-amino-4-hydroxydihydropteridine-6-methenyltransferase | ABEE + 6-hydroxymethyl dihydropterin ⇌ H2O + Dihydropteroate | cytosol | 2.5.1.15 | WP_049475011.1 or WP_070594728.1 | -
rxn01603_c0: 7,8-dihydropteroate:L-glutamate ligase (ADP-forming) | ATP + L-Glutamate + Dihydropteroate → ADP + Phosphate + H+ + Dihydrofolate | cytosol | 6.3.2.12, 6.3.2.17 | (WP_070594636.1 or WP_070594729.1) and (WP_070594636.1 or WP_070594729.1) | -
rxn01313_c0: 5,6,7,8-tetrahydrobiopterin:NAD+ oxidoreductase | Dihydrobiopterin + NADH + H+ ⇌ Tetrahydrobiopterin + NAD | cytosol | 1.5.1.34, 1.6.99.7 | WP_070594898.1 | -
rxn01314_c0: 5,6,7,8-tetrahydrobiopterin:NADP+ oxidoreductase | NADPH + H+ + Dihydrobiopterin ⇌ NADP + Tetrahydrobiopterin | cytosol | 1.5.1.34 | WP_070594898.1 | -
rxn01257_c0: chorismate:L-glutamine aminotransferase | L-Glutamine + Chorismate ⇌ L-Glutamate + ADC | cytosol | 2.6.1.85 | WP_070595483.1 or WP_070595482.1 | -
rxn00689_c0: Tetrahydrofolate:L-glutamate gamma-ligase (ADP-forming) | ATP + L-Glutamate + Tetrahydrofolate → THF-L-glutamate + ADP + Phosphate + H+ | cytosol | 6.3.2.17 | WP_070594636.1 or WP_070594729.1 | -
rxn03841_c0: 4-amino-4-deoxychorismate pyruvate-lyase | ADC → Pyruvate + H+ + ABEE | cytosol | 4.1.3.38 | WP_070595483.1 or WP_070595482.1 | -
rxn00302_c0: GTP 8,9-hydrolase | H2O + GTP → Formamidopyrimidine nucleoside triphosphate | cytosol | 3.5.4.16 | WP_003019101.1 | -
rxn03419_c0: formamidopyrimidine nucleoside triphosphate amidohydrolase | Formamidopyrimidine nucleoside triphosphate + H2O ⇌ Formate + 2,5-Diaminopyrimidine nucleoside triphosphate + H+ | cytosol | 3.5.4.16 | WP_003019101.1 | -
rxn03421_c0: 2,5-Diaminopyrimidine nucleoside triphosphate mutase | 2,5-Diaminopyrimidine nucleoside triphosphate ⇌ 2,5-Diamino-6-(5'-triphosphoryl-3',4'-trihydroxy-2'-oxopentyl)- amino-4-oxopyrimidine | cytosol | 3.5.4.16 | WP_003019101.1 | -
rxn03174_c0: 2-Amino-4-hydroxy-6-(erythro-1,2,3-trihydroxypropyl) dihydropteridine triphosphate hydrolase | 2,5-Diamino-6-(5'-triphosphoryl-3',4'-trihydroxy-2'-oxopentyl)- amino-4-oxopyrimidine → 7,8-Dihydroneopterin 3'-triphosphate + H2O | cytosol | 3.5.4.16 | WP_070595012.1 or WP_003019101.1 | -